Cardiolipin Biosynthesis CL(20:3(11Z,14Z,17Z)/14:0/22:5(4Z,7Z,10Z,13Z,16Z)/22:5(7Z,10Z,13Z,16Z,19Z)) (SMP0672167)

Organism: Rattus norvegicus
Category: Metabolite Pathway / Metabolic

Description:
Cardiolipin (CL) is an important component of the inner mitochondrial membrane where it constitutes about 20% of the total lipid composition. It is essential for the optimal function of numerous enzymes that are involved in mitochondrial energy metabolism (Wikipedia). Cardiolipin biosynthesis occurs mainly in the mitochondria, but there also exists an alternative synthesis route for CDP-diacylglycerol that takes place in the endoplasmic reticulum. This second route may supplement this pathway. All membrane-localized enzymes are coloured dark green in the image. First, dihydroxyacetone phosphate (or glycerone phosphate) from glycolysis is used by the cytosolic enzyme glycerol-3-phosphate dehydrogenase [NAD(+)] to synthesize sn-glycerol 3-phosphate. Second, the mitochondrial outer membrane enzyme glycerol-3-phosphate acyltransferase esterifies an acyl-group to the sn-1 position of sn-glycerol 3-phosphate to form 1-acyl-sn-glycerol 3-phosphate (lysophosphatidic acid or LPA). Third, the enzyme 1-acyl-sn-glycerol-3-phosphate acyltransferase converts LPA into phosphatidic acid (PA or 1,2-diacyl-sn-glycerol 3-phosphate) by esterifying an acyl-group to the sn-2 position of the glycerol backbone. PA is then transferred to the inner mitochondrial membrane to continue cardiolipin synthesis. Fourth, magnesium-dependent phosphatidate cytidylyltransferase catalyzes the conversion of PA into CDP-diacylglycerol. Fifth, CDP-diacylglycerol--glycerol-3-phosphate 3-phosphatidyltransferase synthesizes phosphatidylglycerophosphate (PGP). Sixth, phosphatidylglycerophosphatase and protein-tyrosine phosphatase dephosphorylates PGP to form phosphatidylglycerol (PG). Last, cardiolipin synthase catalyzes the synthesis of cardiolipin by transferring a phosphatidyl group from a second CDP-diacylglycerol to PG. It requires a divalent metal cation cofactor.

References:
PMID 15057822, PMID 22673903, PMID 15489334, PMID 15632090